One subsystem of Genome-scale model of Yarrowia lipolytica W29 (yhong075-sketch/iyali26_gem), a genome-scale metabolic model of Yarrowia lipolytica: 5 reactions and 10 genes.

reaction | equation | compartment | EC | gene rule | PMID
2-phenylacetamide amidohydrolase | H2O + 2 → ammonium + Phenylacetic_acid | cytoplasm | 3.5.1.4 | YALI1_E41276g or YALI1_F21875g | -
Phenethylamine:oxygen oxidoreductase (deaminating) | H2O + oxygen + Phenethylamine ⇌ ammonium + hydrogen peroxide + phenylacetaldehyde | cytoplasm | 1.4.3.- | YALI1_C25512g or YALI1_C31510g | -
Phenylacetaldehyde:NAD+ oxidoreductase | H2O + NAD + phenylacetaldehyde → 2 H+_p+1 + NADH + Phenylacetic acid | cytoplasm | 1.2.1.19, 1.2.1.3, 1.2.1.5, 1.2.1.39 | YALI1_D10197g or YALI1_F06858g | -
phenylpyruvate decarboxylase | H+_p+1 + keto-phenylpyruvate → CO2 + phenylacetaldehyde | cytoplasm | 4.1.1.43, 2.2.1.6 | YALI1_D12832g or YALI1_C00293g or YALI1_D08884g | -
NO NAME | H+_p+1 + oxygen + NADH + Phenylacetic acid → H2O + NAD + 2-Hydroxyphenylacetate | cytoplasm | - | YALI1_F05415g | -

Subsystem: Phenylalanine metabolism